One subsystem of AGORA2 Streptococcus agalactiae GB00653, a genome-scale metabolic model of Streptococcus agalactiae GB00653, version 2.01: 471 reactions and 125 genes.

1. Demand for ATP, Cytosolic
   ATP + H2O → ADP + H+ + phosphate  (cytosol)
   MetaNetX MNXR892

2. DNA replication
   → DNA replication  (cytosol)
   Genes: SAG0336_RS118120 and unknown gene and SAG0336_RS113885 and SAG0336_RS117580 and (SAG0336_RS122055 or SAG0336_RS117820) and SAG0336_RS112410 and SAG0336_RS112505 and (SAG0336_RS120785 or QOR44_RS07790) and (SAG0336_RS120255 or SAG0336_RS119960 or WP_000609566.1) and SAG0336_RS119450 and (SAG0336_RS120790 or WP_000221690.1) and (SAG0336_RS119985 or SAG0336_RS120665) and SAG0336_RS118220 and unknown gene and SAG0336_RS117315 and (WP_001152975.1 or SAG0336_RS117725) and SAG0336_RS115675 and SAG0336_RS112510 and (SAG0336_RS111780 or WP_000246612.1) and (WP_032456210.1 or SAG0336_RS116595 or WP_000734875.1 or WP_000838178.1) and (QOR44_RS03030 or SAG0336_RS121165 or gyrB) and (SAG0336_RS119455 or dnaA) and SAG0336_RS118415

3. Protein biosynthesis
   → Protein biosynthesis  (cytosol)
   Genes: SAG0336_RS118670 and SAG0336_RS115040 and SAG0336_RS118905 and SAG0336_RS118020 and SAG0336_RS118825 and SAG0336_RS118305 and SAG0336_RS116000 and SAG0336_RS112760 and SAG0336_RS114545 and SAG0336_RS114780 and SAG0336_RS118945 and SAG0336_RS118650 and SAG0336_RS114540 and SAG0336_RS118925 and SAG0336_RS118870 and SAG0336_RS118675 and SAG0336_RS116605 and SAG0336_RS118900 and SAG0336_RS120260 and SAG0336_RS118860 and SAG0336_RS113465 and SAG0336_RS115035 and SAG0336_RS115255 and SAG0336_RS118935 and SAG0336_RS118835 and SAG0336_RS120445 and SAG0336_RS118940 and (SAG0336_RS118890 or SAG0336_RS114620) and SAG0336_RS116250 and SAG0336_RS118895 and SAG0336_RS119650 and SAG0336_RS118915 and SAG0336_RS115770 and SAG0336_RS121995 and SAG0336_RS117775 and SAG0336_RS112750 and SAG0336_RS113950 and unknown gene and SAG0336_RS117250 and SAG0336_RS119510 and SAG0336_RS118680 and SAG0336_RS118880 and SAG0336_RS118955 and SAG0336_RS118865 and SAG0336_RS118030 and SAG0336_RS118840 and SAG0336_RS116630 and SAG0336_RS120440 and SAG0336_RS118885 and SAG0336_RS118875 and SAG0336_RS116300 and SAG0336_RS118930 and SAG0336_RS119665 and SAG0336_RS114425 and SAG0336_RS114245 and SAG0336_RS118920 and SAG0336_RS114985 and SAG0336_RS116705 and SAG0336_RS118960 and SAG0336_RS115010 and SAG0336_RS115570 and (fmt or SAG0336_RS117585) and SAG0336_RS122000 and SAG0336_RS116375 and SAG0336_RS119400 and unknown gene and SAG0336_RS115525 and SAG0336_RS115495 and SAG0336_RS116875 and SAG0336_RS120450 and SAG0336_RS116370 and SAG0336_RS118950 and SAG0336_RS120250 and SAG0336_RS118685 and SAG0336_RS117440 and SAG0336_RS118910 and SAG0336_RS116310

4. RNA transcription
   → RNA transcription  (cytosol)
   Genes: (SAG0336_RS121730 or WP_000754611.1) and SAG0336_RS118830 and SAG0336_RS114795 and SAG0336_RS114790 and (SAG0336_RS116590 or rpoD) and SAG0336_RS115370 and unknown genes and SAG0336_RS117295 and SAG0336_RS116220 and SAG0336_RS117310 and SAG0336_RS117290 and SAG0336_RS121825

Boundary reactions, cytosol, leaves the system: 5-deoxyribose; 5-Methylthio-D-ribose; Hydroquinone; Sodium; Biotin; 5-Deoxyadenosine; teichuronic acid (GlcA + GalNac, 45 repeating unit).

Boundary reactions, cytosol, both ways: 4,5-dihydroxy-2,3-pentanedione; Produced biomass; Peptidoglycan polymer (n-1 subunits); Sulfur.

Boundary reactions, extracellular space, both ways: 1-hydroxy S-ibuprofen; 1-hydroxy S-ibuprofen-glucuronide; 1-OH-midazolam-glucuronide; 1-OH-midazolam; meso-2,6-Diaminoheptanedioate; 2-hydroxy-atorvastatin-acid / ortho-hydroxy-atorvastatin acid; 2-hydroxy-atorvastatin-acyl-glucuronide; 2-hydroxy-atorvastatin-lactone / ortho-hydroxy-atorvastatin lactone; 2-hydroxy-atorvastatin-lactone-glucuronide; 2-hydroxy-S-ibuprofen; 2-hydroxy S-ibuprofen-glucuronide; 2-Hydroxycarbamazepine; 2-Hydroxy Carbamazepine Glucuronide; 2-Hydroxymetronidazole; 2-Hydroxymetronidazole Glucuronide; 3-hydroxy S-ibuprofen; 3-hydroxy S-ibuprofen-glucuronide; 3-methoxy-acetaminophen; 3-Hydroxycarbamazepine; 3-Hydroxy Carbamazepine Glucuronide; 3-Hydroxydesloratadine; 3-Hydroxydesloratadine Glucuronide; 3-Hydroxy N-Desethylamiodarone (3-Hydroxy_MDEA) (M8); 3-Hydroxy N-Desethylamiodarone Glucuronide (3-Hydroxy_MDEA_Glc) (M15); 3-Hydroxymorphinan; 3-Hydroxymorphinan O-Glucuronide; 4-Amino-5-hydroxymethyl-2-methylpyrimidine; 4-Dehydroxytempol; 4-Dehydroxytempol 1-O-Glucuronide; 4-OH-midazolam-glucuronide; 4-Hydroxydiclofenac; 4-Hydroxydiclofenac Glucuronide; 4-Hydroxybenzyl Ketoprofen; 4-Hydroxybenzyl Ketoprofen Glucuronide; 4-Hydroxy Levamisole (M1); 4-Hydroxy Levamisole Glucuronide; 4-Hydroxymethamphetamine; 4-Hydroxymethamphetamine Glucuronide; 4-Hydroxypropanolol; 4-Hydroxypropranolol Glucuronide; 4-Hydroxytriazolam; 4-Hydroxy Triazolam Glucuronide; 4-Hydroxyvoriconazole; 4-Hydroxyvoriconazole Glucuronide; 4-OH-midazolam; 5-Hydroxy-Sulfapyridine; 5-Hydroxy-Sulfapyridine-O-Glucuronide; 5-hydroxy-fluvastatin; 5-hydroxy-fluvastatin-glucuronide; 6-beta-OH-gliclazide; 6-beta-OH-gliclazide-glucuronide; 6-hydroxy-fluvastatin; 6-hydroxy-fluvastatin-glucuronide; 7-beta-OH-gliclazide; 7-beta-OH-gliclazide-glucuronide; 7-hydroxy-Efavirenz; 7-hydroxy-Efavirenz Glucuronide; 8,14-Dihydroxyefavirenz; 8,14-Dihydroxyefavirenz Glucuronide; 8-hydroxy-Efavirenz; 8-hydroxy-Efavirenz Glucuronide; chenodeoxycholate; N-Hydroxylated Phenacetin; N-Hydroxylated Phenacetin Glucuronide; R-6-Hydroxywarfarin; R-6-Hydroxywarfarin Glucuronate; R-7-Hydroxywarfarin; R-7-Hydroxy Warfarin Glucuronate; R-8-Hydroxywarfarin; R-8-Hydroxywarfarin Glucuronate; S-4-Hydroxywarfarin; S-4-Hydroxywarfarin Glucuronate; S-6-Hydroxywarfarin; S-6-Hydroxywarfarin Glucuronate; Acetate; Acetyl 4-Aminobenzoylglycine; Acetyl 4-Aminobenzoylglycine Glucuronide; Acetaldehyde; N-acetyl-D-glucosamine; acetaminophen/ paracetamol; Acetaminophen Glucuronide; Acetaminophen glucuronide; N-acetylneuraminate; (R)-Acetoin; Adenine; Adenosylcobalamin; L-alanine; L-alanyl-L-aspartate; L-alanyl-L-glutamine; L-alanyl-L-glutamate; L-alanylglycine; L-alanyl-L-histidine; L-alanyl-L-leucine; L-alanyl-L-threonine; 4-Hydroxyalprazolam; 4-Hydroxyalprazolam Glucuronide; Alpha-Hydroxyalprazolam; Alpha-Hydroxyalprazolam Glucuronide; Desmethylalfentanil (AM14); Desmethylalfentanil Glucuronide (AM14 Glucuronide); AM1c (cyclosporine); AM1c-glucuronide (cyclosporine); N-(4-Hydroxyphenyl)Propanamide (AM5); N-(4-Hydroxyphenyl)Propanamide Glucuronide (AM5 Glucuronide); Desmethylnoralfentanil (AM6); Desmethylnoralfentanil Glucuronide (AM6 Glucuronide); Amiodarone; Carboxylamiodarone (M12); Carboxylamiodarone Glucuronide (M19); Amiodarone Glucuronide (M16); 4-Aminobenzoylglycine; 4-Aminobenzoylglycine Glucuronide; Oxidation Product Of M3 M6; Amantadine M6 Glucuronide; L-arabinose; Arbutin; L-arginine; Arsenobetaine; L-asparagine; L-aspartate; atorvastatin-acid; atorvastatin-acyl-glucuronide / G2; atorvastatin-ether-glucuronide -G1; atorvastatin-lactone; atorvastatin-lactone-ether-glucuronide / G3; (Bis-(P-Hydroxyphenyl)-Pyridyl-2-Methane; Bis-(P-Hydroxy-Phenyl)-Pyridyl-2-Methane Glucuronide; BILR 355; BILR M10; BILR M12; BILR M14; BILR M15; BILR M16; BILR M7; Bosentan; Bosentan Glucuronide; Biotin; benzoate; Benzoic Acid Glucuronide; calcium(2+); S-carboxy ibuprofen; S-carboxy ibuprofen glucuronide; Carbamazepine; Carbamazepine Glucuronide; Cadmium; CD6168; CD6168 Glucuronide; cellobiose; L-cysteinylglycine; Chloramphenicol.

Boundary reactions, extracellular space, both ways: Chloramphenicol 3-Glucuronide; Choline; Cholate; Choline sulfate; Citrate; Chloride; Celecoxib; Carboxycelecoxib; Carboxycelecoxib Glucuronide; Celecoxib Glucuronide; Clopidogrel Carboxylic Acid; Clopidogrel Acyl-Beta-D-Glucuronide; Carbon dioxide; Co2+; L-Carnitine; cerivastatin-M1; cerivastatin-M23; crotonobetaine; Cu2+; cerivastatin-M1-glucuronide; cerivastatin-M23-glucuronide; L-cysteine; Deaminated Amiodarone (M5); Deaminated Amiodarone Glucuronide (M14); Diclofenac; Diclofenac Acyl Glucuronide; deoxycholic acid; Di-N-Desethylamiodarone (DDEA); Di-N-Desethylamiodarone Glucuronide Conjugate (DDEA_Glc); Desmethylastemizole; Desmethylastemozole Glucuronide; Gemcitabine; 2,2-Difluorodeoxyuridine; glycochenodeoxycholate; 1,4-Dihydroxy-2-naphthoate; Diacetyl; Digoxin; Digoxin 16-Glucuronide; Deleobuvir; Deleobuvir Glucuronide; 5-O-Desmethyl Donepezil; 6-O-Desmethyldonepezil; Donepezil Metabolite M11; Donepezil Metabolite M12; Donepezil Metabolite M13; Donepezil Metabolite M14; Donepezil Metabolite M9; Etravarine Dihydroxylated (M4, M5, M6); Etravarine Dihydroxylated Glucuronide; Dihydroxyvoriconazole; Dihydroxyvoriconazole Glucuronide; 2-deoxy-D-ribose; Dextrorphan; Dextrorphan O-Glucuronide; Efavirenz; Efavirenz Glucuronide; Eltrombopag; Eltrombopag Glucuronide (M2); Eltrombopag M3 (Glucuronide Conjugate); Eltrombopag M4 (Glucuronide Conjugate); Estradiol c; Estriol c; Estrone cytosol; Ethanol; Ezetimibe; Ezetimibe Glucuronide; Fe2+; Fe3+; Ferrichrome; Formate; D-Fructose; fluvastatin; fluvstatin-glucuronide; des-isopropyl-dihydro-fluvastatin-tetranor; des-isopropyl-dihydro-fluvastatin-tetranor-glucuronide; D-Galactose; galactitol; D-Glucosamine; gamma-butyrobetaine; glycocholate; glucuronide-conjugate of 3-methoxy-acetaminophen; D-glucose; D-glucuronate; L-glutamine; Galantamine; Galantamine Glucuronide; L-glutamate; Glycine; Glycyl-L-asparagine; Glycyl-L-aspartate; glycine betaine; Glycerol; Glycerol 3-phosphate; Gly-Cys; Glycyl-L-glutamine; Glycyl-L-glutamate; Glycylleucine; Glycyl-L-methionine; Glycylphenylalanine; Glycylproline; Glycyl-L-tyrosine; Gemfibrozil; Gemfibrozil 1-O-Beta-Glucuronide; Gemfibrozil M1 (4-Ring Hydroxylated Metabolite); Gemfibrozil M2 (Benzyl Alcohol Metabolite); Gemfibrozil M3 (Benzoic Acid Metabolite); M3 Glucuronide; M2 Glucuronide; M1 Glucuronide; glucuronide-thiomethyl-acetaminophen conjugate; proton; Water; Hydrogen sulfide; L-histidine; Hesperetin; Hesperetin 3,7-Diglucuronide; Hesperetin 3-O-Glucuronide (Aglycone Of Hesperidin); Hesperetin 3-O-Sulfate; Hesperetin 3-O-Glucuronide 7-Sulfate; Hesperetin 7-O-Glucuronide (Aglycone Of Hesperidin); Hesperetin 7-O-Sulfate; Hesperetin 7-O-Glucuronide 3-Sulfate; ibuprofen-S; ibuprofen acyl glucuronide; L-isoleucine; Indomethacin; Indomethacin Glucuronide; Indinavir; Indanyl Glucuronide M1; Isosorbide 5-Mononitrate; Isosorbide 5-Mononitrate 2-Beta-D-Glucuronide; potassium; Ketoprofen (2-(3-Benzoylphenyl)Propionic Acid); Ketoprofen Glucuronide; D-lactate; L-lactate; L-leucine; Losartan-E3174/ losartan-M6; Losartan; Losartan-N1-glucuronide; Losartan-M4 (glucuronide derivative); Losartan-N2-glucuronide / Losartan-M7; L-lysine; Maltose; Maltohexaose; maltotriose; D-Mannose; mannotriose (beta-1,4); Midazolam; Midazolam Glucuronide.

Boundary reactions, extracellular space, both ways: Midazolam-Glucuronide; D-Methionine; L-methionine; L-methionyl-L-alanine; L-methionine-R-sulfoxide; L-Methionine Sulfoxide; magnesium; Misonidazole; Misonidazole Glucuronide; Mn2+; D-Mannitol; Menaquinone 7; Menaquinone 8; Morphine; Morphine 3-Glucuronide; Morphine 6-Glucuronide; Metronidazole; Metronidazole Beta-D-Glucuronide; Sodium; Nicotinate; Ammonium; Nisoldipine (M5); Nisoldipine (M5) Glucuronide; Norverapamil; Norverapamil Glucuronide; O2; O-Desmethylepigalantamine; O-Desmethylepigalantamine Glucuronide; O-Desmethylgalantamine; O-Desmethylgalantamine Glucuronide; Etravarine Monohydroxylated (M1, M2, M3); Etravarine Monohydroxylated Glucuronide (M7); P-Hydroxyphenobarbital; Phenobarbital O-Glucuronide; Ornithine; L-phenylalanine; Protoheme; p-hydroxyphenylpropionic acid; 3-(3-Hydroxyphenyl)Propionate Glucuronide; Phenacetin Glucuronide; hydrogenphosphate; (R)-Pantothenate; L-proline; Probenecid; Probenecid Acyl Beta-D-Glucuronide; Prontosil; Prontosil Glucuronide; Propranolol; Propranolol Glucuronide; Paroxetine Mi; Paroxetine Mii; Paroxetine Mii Glucuronide; Paroxetine Mi Glucuronide; Putrescine; pitavastatin; pitavastatin-glucuronide; pullulan (n=1200 repeat units, alpha-1,4 and alph-1,6 bounds); pravastatin; pravastatin glucuronide; Ubiquinone-8; R406; Lactam N-Glucuronide Of R406; R529; Glucuronide R529; Regorafenib; Repaglinide; Repaglinide Acyl-Beta-D-Glucuronide; D-ribose; Riboflavin; SKF 104557 (N-Despropyl Ropinirole); SKF 104557 Carbamyl Glucuronide; SKF 96990; SKF 96990 Glucuronide; Hydroxy Ropinirole; SKF 89124 Glucuronide; rosuvastatin; rosuvastatin-glucuronide; Salicin; Sb-611855 (Intermediate Of M3); Sb_Y (Intermediate Of M4); D-glucitol; SCH 488128; SCH 57871; SCH 57871 Glucuronide; L-serine; Nw 1689 (N-Dealkylated Safinamide); Nw 1689 Acyl Glucuronide; Sulfathiazole; Sulfathiazole Glucuronide; simvastatin-acyl-glucuronide; 2-Sulfamoylacetylphenol; 2-Sulfamoylacetylphenol Glucuronide; simvastatin dihydroxy acid form; SN-38; SN38 glucuronide; sulfate; Spermidine; Sulfinpyrazone; Sulfinpyrazone Glucuronide; Sulfinpyrazone Sulfone; Sulfinpyrazone Sulfone Glucuronide; Sitagliptin; Sitagliptin M3 (Ether Glucuronide Conjugate Of A Hydroxylated Derivative); Sitagliptin M4 (N-Carbomyl Glucuronide Conjugate); Succinate; Sucrose; N-(2-Methyl-3-Chlorophenyl)-Anthranilic Acid; Taurine; taurocholate; taurochenodeoxycholate; Taurodeoxycholic acid; Troglitazone; Troglitazone Glucuronide; Thiamin; L-threonine; thiomethyl-sulphoxide-conjugate-acetaminophen; Tolfenamic Acid; Tolfenamic Acid 1A; Tolfenamic Acid 1B; Tolfenamic Acid 1X; Tolfenamic Acid 2; Tolfenamic Acid 2A; Tolfenamic Acid 3; Tolfenamic Acid 4; N-(2-Hydroxymethyl-3-Chlorophenyl)-Anthranilic Acid; N-(2-Hydroxymethyl-3-Chloro-4-Hydroxyphenyl)-Anthranilic Acid; N-(2-Formyl-3-Chlorophenyl) Anthranilic Acid; N-(2-Methyl-3- Chloro-4-Hydroxyphenyl)-Anthranilic Acid; Tolfenamic Acid M4A; N-(2-Methyl-3-Chloro-5-Hydroxyphenyl)-Anthranilic Acid; Tolfenamic Acid M5A; Tolfenamic Acid M5B; N-(2-Carboxy-3-Chlorophenyl)-Anthranilic Acid; N-(2-Methyl-3-Chloro-4-Metoxyphenyl)-Anthranilic Acid; Telmisartan; Telmisartan Glucuronide; thiomethyl-conjugate-acetaminophen; Tolcapone; Tolcapone N-Acetyl Amino Metabolite; Tolcapone N-Acetyl Amino Glucuronide; Tolcapone Amine Derivative; Tolcapone Amine Glucuronide; Tolcapone 3-Beta-D-Glucuronide; Tempol 1-O-Glucuronide And 4-O-Glucoside; Tempol 4-O-Glucoside; Tempol 4-O-Glucuronide; Tempol Hydroxylamine; Trehalose; L-tryptophan; thiomethyl-sulphoxide-acetaminophen-glucuronide.

Boundary reactions, extracellular space, both ways: L-tyrosine; uracil; Urea; L-valine; Xanthine; Zinc.

Genes: SAG0336_RS118120, SAG0336_RS113885, SAG0336_RS117580, SAG0336_RS122055, SAG0336_RS117820, SAG0336_RS112410, SAG0336_RS112505, SAG0336_RS120785, QOR44_RS07790, SAG0336_RS120255, SAG0336_RS119960, WP_000609566.1, SAG0336_RS119450, SAG0336_RS120790, WP_000221690.1, SAG0336_RS119985, SAG0336_RS120665, SAG0336_RS118220, SAG0336_RS117315, WP_001152975.1, SAG0336_RS117725, SAG0336_RS115675, SAG0336_RS112510, SAG0336_RS111780, WP_000246612.1, WP_032456210.1, SAG0336_RS116595, WP_000734875.1, WP_000838178.1, QOR44_RS03030, SAG0336_RS121165, gyrB, SAG0336_RS119455, dnaA, SAG0336_RS118415, SAG0336_RS118670, SAG0336_RS115040, SAG0336_RS118905, SAG0336_RS118020, SAG0336_RS118825, SAG0336_RS118305, SAG0336_RS116000, SAG0336_RS112760, SAG0336_RS114545, SAG0336_RS114780, SAG0336_RS118945, SAG0336_RS118650, SAG0336_RS114540, SAG0336_RS118925, SAG0336_RS118870, SAG0336_RS118675, SAG0336_RS116605, SAG0336_RS118900, SAG0336_RS120260, SAG0336_RS118860, SAG0336_RS113465, SAG0336_RS115035, SAG0336_RS115255, SAG0336_RS118935, SAG0336_RS118835, SAG0336_RS120445, SAG0336_RS118940, SAG0336_RS118890, SAG0336_RS114620, SAG0336_RS116250, SAG0336_RS118895, SAG0336_RS119650, SAG0336_RS118915, SAG0336_RS115770, SAG0336_RS121995, SAG0336_RS117775, SAG0336_RS112750, SAG0336_RS113950, SAG0336_RS117250, SAG0336_RS119510, SAG0336_RS118680, SAG0336_RS118880, SAG0336_RS118955, SAG0336_RS118865, SAG0336_RS118030, SAG0336_RS118840, SAG0336_RS116630, SAG0336_RS120440, SAG0336_RS118885, SAG0336_RS118875, SAG0336_RS116300, SAG0336_RS118930, SAG0336_RS119665, SAG0336_RS114425, SAG0336_RS114245, SAG0336_RS118920, SAG0336_RS114985, SAG0336_RS116705, SAG0336_RS118960, SAG0336_RS115010, SAG0336_RS115570, fmt, SAG0336_RS117585, SAG0336_RS122000, SAG0336_RS116375, SAG0336_RS119400, SAG0336_RS115525, SAG0336_RS115495, SAG0336_RS116875, SAG0336_RS120450, SAG0336_RS116370, SAG0336_RS118950, SAG0336_RS120250, SAG0336_RS118685, SAG0336_RS117440, SAG0336_RS118910, SAG0336_RS116310, SAG0336_RS121730, WP_000754611.1, SAG0336_RS118830, SAG0336_RS114795, SAG0336_RS114790, SAG0336_RS116590, rpoD, SAG0336_RS115370, SAG0336_RS117295, SAG0336_RS116220, SAG0336_RS117310, SAG0336_RS117290, SAG0336_RS121825

Subsystem: Exchange/demand reaction